Pathway: Arginine biosynthesis - Acidovorax sp. DW039
KEGG pathway aciq00220
Organism: Acidovorax sp. DW039 (Prokaryotes > Bacteria > Betaproteobacteria > Acidovorax)
The steps and any description are KEGG's general ones. This genome's genes are matched to them by orthology.
Class: Metabolism > Amino acid metabolism

Ornithine biosynthesis, glutamate => ornithine (module M00028, complete in this genome)
1) L-Glutamate => N-Acetyl-L-glutamate. Acetyl-CoA + L-Glutamate <=> CoA + N-Acetyl-L-glutamate (R00259, EC 2.3.1.1). Catalysed by glutamate N-acetyltransferase / amino-acid N-acetyltransferase: argJ (ACDW_34830); amino-acid N-acetyltransferase: argA (ACDW_21060).
2) N-Acetyl-L-glutamate => N-Acetyl-L-glutamate 5-phosphate. ATP + N-Acetyl-L-glutamate <=> ADP + N-Acetyl-L-glutamate 5-phosphate (R02649, EC 2.7.2.8). Catalysed by acetylglutamate kinase: argB (ACDW_07480).
3) N-Acetyl-L-glutamate 5-phosphate => N-Acetyl-L-glutamate 5-semialdehyde. N-Acetyl-L-glutamate 5-semialdehyde + Orthophosphate + NADP+ <=> N-Acetyl-L-glutamate 5-phosphate + NADPH + H+ (R03443, EC 1.2.1.38). Catalysed by N-acetyl-gamma-glutamyl-phosphate reductase: argC (ACDW_42480).
4) N-Acetyl-L-glutamate 5-semialdehyde => N-Acetylornithine. N-Acetylornithine + 2-Oxoglutarate <=> N-Acetyl-L-glutamate 5-semialdehyde + L-Glutamate (R02283, EC 2.6.1.11). Catalysed by acetylornithine/N-succinyldiaminopimelate aminotransferase: ACDW_16420.
5) N-Acetylornithine => L-Ornithine. N-Acetylornithine + H2O <=> Acetate + L-Ornithine (R00669, EC 3.5.1.16). Catalysed by acetylornithine deacetylase: argE (ACDW_05730). Alternatively: N-Acetylornithine + L-Glutamate <=> L-Ornithine + N-Acetyl-L-glutamate (R02282, EC 2.3.1.35). Catalysed by glutamate N-acetyltransferase / amino-acid N-acetyltransferase: argJ.

Arginine biosynthesis, ornithine => arginine (module M00844, complete in this genome)
1) Carbamoyl phosphate + L-Ornithine => L-Citrulline. Carbamoyl phosphate + L-Ornithine <=> Orthophosphate + L-Citrulline (R01398, EC 2.1.3.3). Catalysed by ornithine carbamoyltransferase: argF (ACDW_16410).
2) L-Citrulline + L-Aspartate => N-(L-Arginino)succinate. ATP + L-Citrulline + L-Aspartate <=> AMP + Diphosphate + N-(L-Arginino)succinate (R01954, EC 6.3.4.5). Catalysed by argininosuccinate synthase: argG (ACDW_27950).
3) N-(L-Arginino)succinate => L-Arginine + Fumarate. N-(L-Arginino)succinate <=> Fumarate + L-Arginine (R01086, EC 4.3.2.1). Catalysed by argininosuccinate lyase: argH (ACDW_34140).

Ornithine-ammonia cycle (module M00978, partly present)
1) Ammonia => L-Glutamine. ATP + L-Glutamate + Ammonia <=> ADP + Orthophosphate + L-Glutamine (R00253, EC 6.3.1.2). Catalysed by glutamine synthetase: glnA (ACDW_30880).
2) L-Glutamine => Carbamoyl phosphate. 2 ATP + L-Glutamine + HCO3- + H2O <=> 2 ADP + Orthophosphate + L-Glutamate + Carbamoyl phosphate (R00575, EC 6.3.5.5). Catalysed by carbamoyl-phosphate synthase large subunit: carB (ACDW_30260); carbamoyl-phosphate synthase small subunit: carA (ACDW_30280).
3) Carbamoyl phosphate => L-Citrulline. Reaction R01398 (argF), as in step 1 of module M00844.
4) L-Citrulline => N-(L-Arginino)succinate. Reaction R01954 (argG), as in step 2 of module M00844.
5) N-(L-Arginino)succinate => L-Arginine. Reaction R01086 (argH), as in step 3 of module M00844.
6) L-Arginine => CO2 + Ammonia. Reaction R13308. No gene is listed for this step.

Further reactions
* N-Acetyl-L-citrulline => L-Citrulline. N-Acetyl-L-citrulline + H2O <=> Acetate + L-Citrulline (R09107, EC 3.5.1.16). Catalysed by acetylornithine deacetylase: argE.
* L-Arginine => L-Ornithine + Urea. L-Arginine + H2O <=> L-Ornithine + Urea (R00551, EC 3.5.3.1). Catalysed by arginase: rocF (ACDW_39430).
* L-Glutamate <=> Ammonia. L-Glutamate + NAD+ + H2O <=> 2-Oxoglutarate + Ammonia + NADH + H+ (R00243, EC 1.4.1.3). Catalysed by glutamate dehydrogenase (NAD(P)+): ACDW_02630.
* L-Glutamate <=> Ammonia. L-Glutamate + NADP+ + H2O <=> 2-Oxoglutarate + Ammonia + NADPH + H+ (R00248, EC 1.4.1.3, 1.4.1.4). Catalysed by glutamate dehydrogenase (NAD(P)+): ACDW_02630; glutamate dehydrogenase (NADP+): gdhA (ACDW_32280).
* L-Glutamine => Ammonia. L-Glutamine + H2O <=> L-Glutamate + Ammonia (R00256, EC 3.5.1.38, 6.3.5.5). Catalysed by carbamoyl-phosphate synthase large subunit: carB; carbamoyl-phosphate synthase small subunit: carA; glutamin-(asparagin-)ase: ACDW_07040.
* Urea => Ammonia + HCO3-. Urea + 2 H2O <=> HCO3- + 2 Ammonia (R13420, EC 3.5.1.5). Catalysed by urease subunit alpha: ureC (ACDW_15150); urease subunit beta: ACDW_15160; urease subunit gamma: ACDW_15180.
* 2-Oxoglutarate => L-Glutamate. L-Alanine + 2-Oxoglutarate <=> Pyruvate + L-Glutamate (R00258, EC 2.6.1.2). Catalysed by alanine-synthesizing transaminase: ACDW_33020.
* 2-Oxoglutarate => L-Glutamate. L-Aspartate + 2-Oxoglutarate <=> Oxaloacetate + L-Glutamate (R00355, EC 2.6.1.1). Catalysed by aspartate aminotransferase: ACDW_33790.

Modules complete in this genome
* Ornithine biosynthesis, glutamate => ornithine (M00028)
* Arginine biosynthesis, ornithine => arginine (M00844)
